SRR9222279.asm1 (Gibbons-Lab/2021_microbiome_course_data): Glycerophospholipid metabolism
Organism: an organism or community that the file does not name
95 reactions and 14 genes.
The model file names no subsystems; reactions are grouped by the subsystem or pathway that their identifiers have in BiGG, VMH, KEGG or MetaCyc, so a group may be only a fragment of its pathway.

- 2-Acyl-sn-glycero-3-phosphoethanolamine (n-C14:0) + ATP + Tetradecanoate (n-C14:0) -> AMP + Phosphatidylethanolamine (ditetradecanoyl, n-C14:0) + Diphosphate in the cytosol. 2-acyl-glycerophospho-ethanolamine acyltransferase (n-C14:0), encoded by k141_28_44.
- 2-Acyl-sn-glycero-3-phosphoethanolamine (n-C16:0) + ATP + Hexadecanoate (n-C16:0) -> AMP + Phosphatidylethanolamine (dihexadecanoyl, n-C16:0) + Diphosphate in the cytosol. 2-acyl-glycerophospho-ethanolamine acyltransferase (n-C16:0) (EC 2.3.1.40), encoded by k141_28_44.
- 2-Acyl-sn-glycero-3-phosphoethanolamine (n-C18:0) + ATP + Octadecanoate (n-C18:0) -> AMP + Phosphatidylethanolamine (dioctadecanoyl, n-C18:0) + Diphosphate in the cytosol. 2-acyl-glycerophospho-ethanolamine acyltransferase (n-C18:0) (EC 2.3.1.40), encoded by k141_28_44.
- 2-Acyl-sn-glycero-3-phosphoethanolamine (n-C18:1) + ATP + Octadecenoate (n-C18:1) -> AMP + Phosphatidylethanolamine (dioctadec-11-enoyl, n-C18:1) + Diphosphate in the cytosol. 2-acyl-glycerophospho-ethanolamine acyltransferase (n-C18:1), encoded by k141_28_44.
- Dodecanoyl-ACP (n-C12:0ACP) + H+ + Phosphate -> Acyl carrier protein + Dodecanoly-phosphate (n-C12:0) in the cytosol. Acyl-(acyl carrier protein):phosphate acyltransferase (C12:0), encoded by k141_25_29 or (k141_25_28 and k141_25_29).
- Dodecanoly-phosphate (n-C12:0) + Glycerol 3-phosphate -> 1-dodecanoyl-sn-glycerol 3-phosphate + H+ + Phosphate in the cytosol. Acyl-phosphate:glycerol-3-phosphate acyltransferase (C12:0), encoded by k141_29_212.
- 1-dodecanoyl-sn-glycerol 3-phosphate + Dodecanoyl-ACP (n-C12:0ACP) -> Acyl carrier protein + 1,2-didodecanoyl-sn-glycerol 3-phosphate in the cytosol. 1-tetradecanoyl-sn-glycerol 3-phosphate O-acyltransferase (n-C12:0) (EC 2.3.1.51), no gene assigned.
- CTP + H+ + 1,2-didodecanoyl-sn-glycerol 3-phosphate -> CDP-1,2-didodecanoylglycerol + Diphosphate in the cytosol. CDP-diacylglycerol synthetase (n-C12:0) (EC 2.7.7.41), encoded by k141_24_149.
- CDP-1,2-didodecanoylglycerol + Glycerol 3-phosphate -> CMP + H+ + Phosphatidylglycerophosphate (didodecanoyl, n-C12:0) in the cytosol. Phosphatidylglycerol synthase (n-C12:0) (EC 2.7.8.5), encoded by k141_38_176.
- Dodecanoly-phosphate (n-C12:0) + H2O -> Dodecanoate (n-C12:0) + 2 H+ + Phosphate in the cytosol. Acylphosphatase (C12:0), encoded by k141_24_104.
- 2-Acyl-sn-glycero-3-phosphoethanolamine (n-C12:0) + ATP + Dodecanoate (n-C12:0) -> AMP + Phosphatidylethanolamine (didodecanoyl, n-C12:0) + Diphosphate in the cytosol. 2-acyl-glycerophospho-ethanolamine acyltransferase (n-C12:0), encoded by k141_28_44.
- 2-Acyl-sn-glycero-3-phosphoglycerol (n-C12:0) + ATP + Dodecanoate (n-C12:0) -> AMP + Phosphatidylglycerol (didodecanoyl, n-C12:0) + Diphosphate in the cytosol. 2-acyl-glycerophospho-glycerol acyltransferase (n-C12:0), encoded by k141_28_44.
- H+ + Phosphate + Cis-tetradec-7-enoyl-[acyl-carrier protein] (n-C14:1) -> Acyl carrier protein + Tetradecanoyl-phosphate (n-C14:1) in the cytosol. Acyl-(acyl carrier protein):phosphate acyltransferase (C14:1), encoded by k141_25_29 or (k141_25_28 and k141_25_29).
- Glycerol 3-phosphate + Tetradecanoyl-phosphate (n-C14:1) -> 1-tetradec-7-enoyl-sn-glycerol 3-phosphate + H+ + Phosphate in the cytosol. Acyl-phosphate:glycerol-3-phosphate acyltransferase (C14:1), encoded by k141_29_212.
- 1-tetradec-7-enoyl-sn-glycerol 3-phosphate + Cis-tetradec-7-enoyl-[acyl-carrier protein] (n-C14:1) -> Acyl carrier protein + 1,2-ditetradec-7-enoyl-sn-glycerol 3-phosphate in the cytosol. 1-tetradec-7-enoyl-sn-glycerol 3-phosphate O-acyltransferase (n-C14:1) (EC 2.3.1.51), no gene assigned.
- CTP + H+ + 1,2-ditetradec-7-enoyl-sn-glycerol 3-phosphate -> CDP-1,2-ditetradec-7-enoylglycerol + Diphosphate in the cytosol. CDP-diacylglycerol synthetase (n-C14:1) (EC 2.7.7.41), encoded by k141_24_149.
- CDP-1,2-ditetradec-7-enoylglycerol + Glycerol 3-phosphate -> CMP + H+ + Phosphatidylglycerophosphate (ditetradec-7-enoyl, n-C14:1) in the cytosol. Phosphatidylglycerol synthase (n-C14:1), encoded by k141_38_176.
- H2O + Tetradecanoyl-phosphate (n-C14:1) -> 2 H+ + Phosphate + Tetradecenoate (n-C14:1) in the cytosol. Acylphosphatase (C14:1), encoded by k141_24_104.
- 2-Acyl-sn-glycero-3-phosphoethanolamine (n-C14:1) + ATP + Tetradecenoate (n-C14:1) -> AMP + Phosphatidylethanolamine (ditetradec-7-enoyl, n-C14:1) + Diphosphate in the cytosol. 2-acyl-glycerophospho-ethanolamine acyltransferase (n-C14:1), encoded by k141_28_44.
- 2-Acyl-sn-glycero-3-phosphoglycerol (n-C14:1) + ATP + Tetradecenoate (n-C14:1) -> AMP + Phosphatidylglycerol (ditetradec-7-enoyl, n-C14:1) + Diphosphate in the cytosol. 2-acyl-glycerophospho-glycerol acyltransferase (n-C14:1), encoded by k141_28_44.
- H+ + Cis-hexadec-9-enoyl-[acyl-carrier protein] (n-C16:1) + Phosphate -> Acyl carrier protein + Hexadecanoyl-phosphate (n-C16:1) in the cytosol. Acyl-(acyl carrier protein):phosphate acyltransferase (C16:1), encoded by k141_25_29 or (k141_25_28 and k141_25_29).
- Glycerol 3-phosphate + Hexadecanoyl-phosphate (n-C16:1) -> 1-hexadec-9-enoyl-sn-glycerol 3-phosphate + H+ + Phosphate in the cytosol. Acyl-phosphate:glycerol-3-phosphate acyltransferase (C16:1), encoded by k141_29_212.
- 1-hexadec-9-enoyl-sn-glycerol 3-phosphate + Cis-hexadec-9-enoyl-[acyl-carrier protein] (n-C16:1) -> Acyl carrier protein + 1,2-dihexadec-9-enoyl-sn-glycerol 3-phosphate in the cytosol. 1-hexadec-7-enoyl-sn-glycerol 3-phosphate O-acyltransferase (n-C16:1) (EC 2.3.1.51), no gene assigned.
- CTP + H+ + 1,2-dihexadec-9-enoyl-sn-glycerol 3-phosphate -> CDP-1,2-dihexadec-9-enoylglycerol + Diphosphate in the cytosol. CDP-diacylglycerol synthetase (n-C16:1) (EC 2.7.7.41), encoded by k141_24_149.
- CDP-1,2-dihexadec-9-enoylglycerol + Glycerol 3-phosphate -> CMP + H+ + Phosphatidylglycerophosphate (dihexadec-9-enoyl, n-C16:1) in the cytosol. Phosphatidylglycerol synthase (n-C16:1) (EC 2.7.8.5), encoded by k141_38_176.
- H2O + Phosphatidylglycerophosphate (dihexadec-9-enoyl, n-C16:1) -> Phosphatidylglycerol (dihexadec-9-enoyl, n-C16:1) + Phosphate in the cytosol. Phosphatidylglycerol phosphate phosphatase (n-C16:1) (EC 3.1.3.27), no gene assigned.
- H2O + Hexadecanoyl-phosphate (n-C16:1) -> 2 H+ + Hexadecenoate (n-C16:1) + Phosphate in the cytosol. Acylphosphatase (C16:1), encoded by k141_24_104.
- 2-Acyl-sn-glycero-3-phosphoethanolamine (n-C16:1) + ATP + Hexadecenoate (n-C16:1) -> AMP + Phosphatidylethanolamine (dihexadec-9enoyl, n-C16:1) + Diphosphate in the cytosol. 2-acyl-glycerophospho-ethanolamine acyltransferase (n-C16:1), encoded by k141_28_44.
- Acetol cytosol + H+ + NADH -> (R)-Propane-1,2-diol + NAD+ in the cytosol. Aldose reductase (acetol), encoded by k141_17_120.
- 1,2-Diacyl-sn-glycerol (didodecanoyl, n-C12:0) + ATP -> ADP + H+ + 1,2-didodecanoyl-sn-glycerol 3-phosphate in the cytosol. Diacylglycerol kinase (n-C12:0), encoded by k141_29_242.
- 1,2-Diacyl-sn-glycerol (ditetradecanoyl, n-C14:0) + ATP -> ADP + H+ + 1,2-ditetradecanoyl-sn-glycerol 3-phosphate in the cytosol. Diacylglycerol kinase (n-C14:0), encoded by k141_29_242.
- CTP + H+ + 1,2-ditetradecanoyl-sn-glycerol 3-phosphate -> CDP-1,2-ditetradecanoylglycerol + Diphosphate in the cytosol. CDP-diacylglycerol synthetase (n-C14:0) (EC 2.7.7.41), encoded by k141_24_149.
- CDP-1,2-ditetradecanoylglycerol + Glycerol 3-phosphate -> CMP + H+ + Phosphatidylglycerophosphate (ditetradecanoyl, n-C14:0) in the cytosol. Phosphatidylglycerol synthase (n-C14:0), encoded by k141_38_176.
- H2O + Phosphatidylglycerophosphate (ditetradecanoyl, n-C14:0) -> Phosphatidylglycerol (ditetradecanoyl, n-C14:0) + Phosphate in the cytosol. Phosphatidylglycerol phosphate phosphatase (n-C14:0), no gene assigned.
- 1,2-Diacyl-sn-glycerol (dihexadecanoyl, n-C16:0) + ATP -> ADP + H+ + 1,2-dihexadecanoyl-sn-glycerol 3-phosphate in the cytosol. Diacylglycerol kinase (n-C16:0) (EC 2.7.1.107), encoded by k141_29_242.
- CTP + H+ + 1,2-dihexadecanoyl-sn-glycerol 3-phosphate -> CDP-1,2-dihexadecanoylglycerol + Diphosphate in the cytosol. CDP-diacylglycerol synthetase (n-C16:0) (EC 2.7.7.41), encoded by k141_24_149.
- CDP-1,2-dihexadecanoylglycerol + Phosphatidylglycerol (dihexadecanoyl, n-C16:0) <-> Cardiolipin (tetrahexadecanoyl, n-C16:0) + CMP + H+ in the cytosol. CLS, no gene assigned.
- 2 Phosphatidylglycerol (dihexadecanoyl, n-C16:0) <-> Cardiolipin (tetrahexadecanoyl, n-C16:0) + Glycerol in the cytosol. Cardiolipin synthase (n-C16:0), encoded by k141_28_2.
- CDP-1,2-dihexadecanoylglycerol + Glycerol 3-phosphate -> CMP + H+ + Phosphatidylglycerophosphate (dihexadecanoyl, n-C16:0) in the cytosol. Phosphatidylglycerol synthase (n-C16:0) (EC 2.7.8.5), encoded by k141_38_176.
- H2O + Phosphatidylglycerophosphate (dihexadecanoyl, n-C16:0) -> Phosphatidylglycerol (dihexadecanoyl, n-C16:0) + Phosphate in the cytosol. Phosphatidylglycerol phosphate phosphatase (n-C16:0) (EC 3.1.3.27), encoded by k141_24_134 or k141_24_84.
- 1,2-Diacyl-sn-glycerol (dihexadec-9-enoyl, n-C16:1) + ATP -> ADP + H+ + 1,2-dihexadec-9-enoyl-sn-glycerol 3-phosphate in the cytosol. Diacylglycerol kinase (n-C16:1), encoded by k141_29_242.
- 1,2-Diacyl-sn-glycerol (dioctadecanoyl, n-C18:0) + ATP -> ADP + H+ + 1,2-dioctadecanoyl-sn-glycerol 3-phosphate in the cytosol. Diacylglycerol kinase (n-C18:0), encoded by k141_29_242.
- CTP + H+ + 1,2-dioctadecanoyl-sn-glycerol 3-phosphate -> CDP-1,2-dioctadecanoylglycerol + Diphosphate in the cytosol. CDP-diacylglycerol synthetase (n-C18:0) (EC 2.7.7.41), encoded by k141_24_149.
- CDP-1,2-dioctadecanoylglycerol + Glycerol 3-phosphate -> CMP + H+ + Phosphatidylglycerophosphate (dioctadecanoyl, n-C18:0) in the cytosol. Phosphatidylglycerol synthase (n-C18:0) (EC 2.7.8.5), encoded by k141_38_176.
- H2O + Phosphatidylglycerophosphate (dioctadecanoyl, n-C18:0) -> Phosphatidylglycerol (dioctadecanoyl, n-C18:0) + Phosphate in the cytosol. Phosphatidylglycerol phosphate phosphatase (n-C18:0) (EC 3.1.3.27), no gene assigned.
- 1,2-Diacyl-sn-glycerol (dioctadec-11-enoyl, n-C18:1) + ATP -> ADP + H+ + 1,2-dioctadec-11-enoyl-sn-glycerol 3-phosphate in the cytosol. Diacylglycerol kinase (n-C18:1), encoded by k141_29_242.
- CTP + H+ + 1,2-dioctadec-11-enoyl-sn-glycerol 3-phosphate -> CDP-1,2-dioctadec-11-enoylglycerol + Diphosphate in the cytosol. CDP-diacylglycerol synthetase (n-C18:1) (EC 2.7.7.41), encoded by k141_24_149.
- CDP-1,2-dioctadec-11-enoylglycerol + Glycerol 3-phosphate -> CMP + H+ + Phosphatidylglycerophosphate (dioctadec-11-enoyl, n-C18:1) in the cytosol. Phosphatidylglycerol synthase (n-C18:1) (EC 2.7.8.5), encoded by k141_38_176.
- H2O + Phosphatidylglycerophosphate (dioctadec-11-enoyl, n-C18:1) -> Phosphatidylglycerol (dioctadec-11-enoyl, n-C18:1) + Phosphate in the cytosol. Phosphatidylglycerol phosphate phosphatase (n-C18:1) (EC 3.1.3.27), no gene assigned.
- Dihydroxyacetone phosphate + H+ + NADH <-> Glycerol 3-phosphate + NAD+ in the cytosol. Glycerol 3 phosphate dehydrogenase  NAD (EC 1.1.1.8, 1.1.1.94), encoded by k141_38_29.
- Dodecanoyl-ACP (n-C12:0ACP) + Glycerol 3-phosphate -> 1-dodecanoyl-sn-glycerol 3-phosphate + Acyl carrier protein in the cytosol. Glycerol-3-phosphate acyltransferase (C12:0) (EC 2.3.1.15), encoded by k141_25_28 or k141_25_29.
- Glycerol 3-phosphate + Cis-tetradec-7-enoyl-[acyl-carrier protein] (n-C14:1) -> 1-tetradec-7-enoyl-sn-glycerol 3-phosphate + Acyl carrier protein in the cytosol. Glycerol-3-phosphate acyltransferase (C14:1) (EC 2.3.1.15), encoded by k141_25_28.
- Glycerol 3-phosphate + Cis-hexadec-9-enoyl-[acyl-carrier protein] (n-C16:1) -> 1-hexadec-9-enoyl-sn-glycerol 3-phosphate + Acyl carrier protein in the cytosol. Glycerol-3-phosphate acyltransferase (C16:1) (EC 2.3.1.15), encoded by k141_25_28 or k141_25_29.
- 2-Acyl-sn-glycero-3-phosphoglycerol (n-C12:0) + H2O -> Dodecanoate (n-C12:0) + Glycerophosphoglycerol + H+ in the cytosol. Lysophospholipase L2 (2-acylglycerophosphoglycerol, n-C12:0), no gene assigned.
- Glycerophosphoglycerol + H2O -> Glycerol 3-phosphate + Glycerol + H+ in the cytosol. Glycerophosphodiester phosphodiesterase (Glycerophosphoglycerol) (EC 3.1.4.46), no gene assigned.
- H2O + 1,2-didodecanoyl-sn-glycerol 3-phosphate -> 1,2-Diacyl-sn-glycerol (didodecanoyl, n-C12:0) + Phosphate in the periplasm. Phosphatidate phosphatase (periplasmic, n-C12:0), no gene assigned.
- H2O + Phosphatidylglycerophosphate (didodecanoyl, n-C12:0) -> Phosphatidylglycerol (didodecanoyl, n-C12:0) + Phosphate in the periplasm. Phosphatidylglycerol phosphate phosphatase (periplasm, n-C14:0) (EC 3.1.3.27), no gene assigned.
- H2O + Phosphatidylglycerol (didodecanoyl, n-C12:0) -> 2-Acyl-sn-glycero-3-phosphoglycerol (n-C12:0) + Dodecanoate (n-C12:0) + H+ in the periplasm. Phospholipase A1 (phosphatidylglycerol, n-C12:0) (periplasm), no gene assigned.
- H2O + Phosphatidylglycerophosphate (ditetradecanoyl, n-C14:0) -> Phosphatidylglycerol (ditetradecanoyl, n-C14:0) + Phosphate in the periplasm. Phosphatidylglycerol phosphate phosphatase (periplasm, n-C14:0), no gene assigned.
- 2 Phosphatidylglycerol (ditetradecanoyl, n-C14:0) <-> Cardiolipin (tetratetradecanoyl, n-C14:0) + Glycerol in the periplasm. Cardiolipin synthase (periplasmic, n-C14:0), encoded by k141_28_2 or k141_28_4.
- Cardiolipin (tetratetradecanoyl, n-C14:0) + H2O -> H+ + 1,2-ditetradecanoyl-sn-glycerol 3-phosphate + Phosphatidylglycerol (ditetradecanoyl, n-C14:0) in the periplasm. Cardiolipin hydrolase (periplasm, n-C14:0), no gene assigned.
- H2O + 1,2-ditetradecanoyl-sn-glycerol 3-phosphate -> 1,2-Diacyl-sn-glycerol (ditetradecanoyl, n-C14:0) + Phosphate in the periplasm. Phosphatidate phosphatase (periplasmic, n-C14:0), no gene assigned.
- 2 Phosphatidylglycerol (ditetradec-7-enoyl, n-C14:1) <-> Cardiolipin (tetratetradec-7-enoyl, n-C14:1) + Glycerol in the periplasm. Cardiolipin synthase (periplasmic, n-C14:1), encoded by k141_28_2 or k141_28_4.
- Cardiolipin (tetratetradec-7-enoyl, n-C14:1) + H2O -> H+ + 1,2-ditetradec-7-enoyl-sn-glycerol 3-phosphate + Phosphatidylglycerol (ditetradec-7-enoyl, n-C14:1) in the periplasm. Cardiolipin hydrolase (periplasm, n-C14:1), no gene assigned.
- H2O + 1,2-ditetradec-7-enoyl-sn-glycerol 3-phosphate -> 1-tetradec-7-enoyl-sn-glycerol 3-phosphate + H+ + Tetradecenoate (n-C14:1) in the periplasm. Phospholipase A2 (phosphatidate, n-C14:1) (periplasm) (EC 3.1.1.4), no gene assigned.
- 1-tetradec-7-enoyl-sn-glycerol 3-phosphate + H2O -> Glycerol 3-phosphate + H+ + Tetradecenoate (n-C14:1) in the periplasm. Lysophospholipase L1 (2-acylglycerophosphotidate, n-C14:1) (periplasm) (EC 3.1.1.5), no gene assigned.
- H2O + Phosphatidylglycerol (ditetradec-7-enoyl, n-C14:1) -> 2-Acyl-sn-glycero-3-phosphoglycerol (n-C14:1) + H+ + Tetradecenoate (n-C14:1) in the periplasm. Phospholipase A1 (phosphatidylglycerol, n-C14:1) (periplasm), no gene assigned.
- 2 Phosphatidylglycerol (dihexadecanoyl, n-C16:0) <-> Cardiolipin (tetrahexadecanoyl, n-C16:0) + Glycerol in the periplasm. Cardiolipin synthase (periplasmic, n-C16:0), encoded by k141_28_2 or k141_28_4.
- Cardiolipin (tetrahexadecanoyl, n-C16:0) + H2O -> H+ + 1,2-dihexadecanoyl-sn-glycerol 3-phosphate + Phosphatidylglycerol (dihexadecanoyl, n-C16:0) in the periplasm. Cardiolipin hydrolase (periplasm, n-C16:0), no gene assigned.
- H2O + 1,2-dihexadecanoyl-sn-glycerol 3-phosphate -> 1,2-Diacyl-sn-glycerol (dihexadecanoyl, n-C16:0) + Phosphate in the periplasm. Phosphatidate phosphatase (periplasmic, n-C16:0) (EC 3.1.3.4), no gene assigned.
- 2 Phosphatidylglycerol (dihexadec-9-enoyl, n-C16:1) <-> Cardiolipin (tetrahexadec-9-enoyl, n-C16:1) + Glycerol in the periplasm. Cardiolipin synthase (periplasmic, n-C16:1), encoded by k141_28_2 or k141_28_4.
- Cardiolipin (tetrahexadec-9-enoyl, n-C16:1) + H2O -> H+ + 1,2-dihexadec-9-enoyl-sn-glycerol 3-phosphate + Phosphatidylglycerol (dihexadec-9-enoyl, n-C16:1) in the periplasm. Cardiolipin hydrolase (periplasm, n-C16:1), no gene assigned.
- H2O + 1,2-dihexadec-9-enoyl-sn-glycerol 3-phosphate -> 1,2-Diacyl-sn-glycerol (dihexadec-9-enoyl, n-C16:1) + Phosphate in the periplasm. Phosphatidate phosphatase (periplasmic, n-C16:1), no gene assigned.
- H2O + 1,2-dihexadec-9-enoyl-sn-glycerol 3-phosphate -> 1-hexadec-9-enoyl-sn-glycerol 3-phosphate + H+ + Hexadecenoate (n-C16:1) in the periplasm. Phospholipase A2 (phosphatidate, n-C16:1) (periplasm), no gene assigned.
- 1-hexadec-9-enoyl-sn-glycerol 3-phosphate + H2O -> Glycerol 3-phosphate + H+ + Hexadecenoate (n-C16:1) in the periplasm. Lysophospholipase L1 (2-acylglycerophosphotidate, n-C16:1) (periplasm), no gene assigned.
- 2 Phosphatidylglycerol (dioctadecanoyl, n-C18:0) <-> Cardiolipin (tetraoctadecanoyl, n-C18:0) + Glycerol in the periplasm. Cardiolipin synthase (periplasmic, n-C18:0), encoded by k141_28_2 or k141_28_4.
- Cardiolipin (tetraoctadecanoyl, n-C18:0) + H2O -> H+ + 1,2-dioctadecanoyl-sn-glycerol 3-phosphate + Phosphatidylglycerol (dioctadecanoyl, n-C18:0) in the periplasm. Cardiolipin hydrolase (periplasm, n-C18:0), no gene assigned.
- H2O + 1,2-dioctadecanoyl-sn-glycerol 3-phosphate -> 1,2-Diacyl-sn-glycerol (dioctadecanoyl, n-C18:0) + Phosphate in the periplasm. Phosphatidate phosphatase (periplasmic, n-C18:0), no gene assigned.
- 2 Phosphatidylglycerol (dioctadec-11-enoyl, n-C18:1) <-> Cardiolipin (tetraoctadec-11-enoyl, n-C18:1) + Glycerol in the periplasm. Cardiolipin synthase (periplasmic, n-C18:1), encoded by k141_28_2 or k141_28_4.
- Cardiolipin (tetraoctadec-11-enoyl, n-C18:1) + H2O -> H+ + 1,2-dioctadec-11-enoyl-sn-glycerol 3-phosphate + Phosphatidylglycerol (dioctadec-11-enoyl, n-C18:1) in the periplasm. Cardiolipin hydrolase (periplasm, n-C18:1), no gene assigned.
- H2O + 1,2-dioctadec-11-enoyl-sn-glycerol 3-phosphate -> 1,2-Diacyl-sn-glycerol (dioctadec-11-enoyl, n-C18:1) + Phosphate in the periplasm. Phosphatidate phosphatase (periplasmic, n-C18:1), no gene assigned.
- H2O + Phosphatidylglycerophosphate (ditetradec-7-enoyl, n-C14:1) -> Phosphatidylglycerol (ditetradec-7-enoyl, n-C14:1) + Phosphate in the periplasm. Phosphatidylglycerol phosphate phosphatase (periplasm, n-C14:1), no gene assigned.
- H2O + Phosphatidylglycerophosphate (dihexadecanoyl, n-C16:0) -> Phosphatidylglycerol (dihexadecanoyl, n-C16:0) + Phosphate in the periplasm. Phosphatidylglycerol phosphate phosphatase (periplasm, n-C16:0) (EC 3.1.3.27), no gene assigned.
- H2O + Phosphatidylglycerophosphate (dihexadec-9-enoyl, n-C16:1) -> Phosphatidylglycerol (dihexadec-9-enoyl, n-C16:1) + Phosphate in the periplasm. Phosphatidylglycerol phosphate phosphatase (periplasm, n-C16:1) (EC 3.1.3.27), no gene assigned.
- H2O + Phosphatidylglycerophosphate (dioctadecanoyl, n-C18:0) -> Phosphatidylglycerol (dioctadecanoyl, n-C18:0) + Phosphate in the periplasm. Phosphatidylglycerol phosphate phosphatase (periplasm, n-C18:0) (EC 3.1.3.27), no gene assigned.
- H2O + Phosphatidylglycerophosphate (dioctadec-11-enoyl, n-C18:1) -> Phosphatidylglycerol (dioctadec-11-enoyl, n-C18:1) + Phosphate in the periplasm. Phosphatidylglycerol phosphate phosphatase (periplasm, n-C18:1) (EC 3.1.3.27), no gene assigned.
- H2O + Phosphatidylethanolamine (didodecanoyl, n-C12:0) -> 2-Acyl-sn-glycero-3-phosphoethanolamine (n-C12:0) + Dodecanoate (n-C12:0) + H+ in the periplasm. Phospholipase A1 (phosphatidylethanolamine, n-C12:0) (periplasm), no gene assigned.
- H2O + Phosphatidylethanolamine (ditetradecanoyl, n-C14:0) -> 2-Acyl-sn-glycero-3-phosphoethanolamine (n-C14:0) + H+ + Tetradecanoate (n-C14:0) in the periplasm. Phospholipase A1 (phosphatidylethanolamine, n-C14:0) (periplasm), no gene assigned.
- H2O + Phosphatidylethanolamine (ditetradec-7-enoyl, n-C14:1) -> 2-Acyl-sn-glycero-3-phosphoethanolamine (n-C14:1) + H+ + Tetradecenoate (n-C14:1) in the periplasm. Phospholipase A1 (phosphatidylethanolamine, n-C14:1) (periplasm), no gene assigned.
- H2O + Phosphatidylethanolamine (dihexadecanoyl, n-C16:0) -> 2-Acyl-sn-glycero-3-phosphoethanolamine (n-C16:0) + H+ + Hexadecanoate (n-C16:0) in the periplasm. Phospholipase A1 (phosphatidylethanolamine, n-C16:0) (periplasm) (EC 3.1.1.32), no gene assigned.
- H2O + Phosphatidylethanolamine (dihexadec-9enoyl, n-C16:1) -> 2-Acyl-sn-glycero-3-phosphoethanolamine (n-C16:1) + H+ + Hexadecenoate (n-C16:1) in the periplasm. Phospholipase A1 (phosphatidylethanolamine, n-C16:1) (periplasm), no gene assigned.
- H2O + Phosphatidylethanolamine (dioctadecanoyl, n-C18:0) -> 2-Acyl-sn-glycero-3-phosphoethanolamine (n-C18:0) + H+ + Octadecanoate (n-C18:0) in the periplasm. Phospholipase A1 (phosphatidylethanolamine, n-C18:0) (periplasm) (EC 3.1.1.32), no gene assigned.
- H2O + Phosphatidylethanolamine (dioctadec-11-enoyl, n-C18:1) -> 2-Acyl-sn-glycero-3-phosphoethanolamine (n-C18:1) + H+ + Octadecenoate (n-C18:1) in the periplasm. Phospholipase A1 (phosphatidylethanolamine, n-C18:1) (periplasm), no gene assigned.
- H2O + 1,2-didodecanoyl-sn-glycerol 3-phosphate -> 1-dodecanoyl-sn-glycerol 3-phosphate + Dodecanoate (n-C12:0) + H+ in the periplasm. Phospholipase A2 (phosphatidate, n-C12:0) (periplasm) (EC 3.1.1.4), no gene assigned.
- 1-dodecanoyl-sn-glycerol 3-phosphate + H2O -> Dodecanoate (n-C12:0) + Glycerol 3-phosphate + H+ in the periplasm. Lysophospholipase L1 (2-acylglycerophosphotidate, n-C12:0) (periplasm) (EC 3.1.1.5), no gene assigned.